One subsystem of Lactobacillus johnsonii strain 117d (Tjmoutinho/Lactobacillus), a genome-scale metabolic model of Lactobacillus johnsonii: 7 reactions and 9 genes.
The model file names no subsystems; reactions are grouped by the subsystem or pathway that their identifiers have in BiGG, VMH, KEGG or MetaCyc, so a group may be only a fragment of its pathway.

1. (R)-Lactate:ferricytochrome-c 2-oxidoreductase, EC 1.1.2.4
   2 Cytochrome c3+ + D-Lactate <-> Pyruvate + 2 H+ + 2 Cytochrome c2+  (cytosol)
   Genes: 33959_._334_._peg_._162

2. Pyruvate:oxygen 2-oxidoreductase (phosphorylating), EC 1.2.3.3
   O2 + Phosphate + Pyruvate + H+ -> CO2 + H2O2 + Acetylphosphate  (cytosol)
   Genes: 33959_._334_._peg_._1511

3. (R)-Lactate:NAD+ oxidoreductase, EC 1.1.1.28
   NAD + D-Lactate <-> NADH + Pyruvate + H+  (cytosol)
   Genes: 33959_._334_._peg_._162 or 33959_._334_._peg_._162

4. (S)-Lactate:ferricytochrome-c 2-oxidoreductase, EC 1.1.2.3
   2 Cytochrome c3+ + L-Lactate <-> Pyruvate + 2 H+ + 2 Cytochrome c2+  (cytosol)
   Genes: 33959_._334_._peg_._1536 or 33959_._334_._peg_._1850 or 33959_._334_._peg_._678 or 33959_._334_._peg_._835

5. phosphate:oxaloacetate carboxy-lyase (adding phosphate;phosphoenolpyruvate-forming), EC 4.1.1.31
   Phosphate + Oxaloacetate + H+ <-> H2O + CO2 + Phosphoenolpyruvate  (cytosol)
   Genes: 33959_._334_._peg_._770

6. oxaloacetate carboxy-lyase (pyruvate-forming), EC 1.1.1.38, 1.1.1.40, 4.1.1.112
   Oxaloacetate + H+ -> CO2 + Pyruvate  (cytosol)
   Genes: 33959_._334_._peg_._1447

7. (S)-malate:NAD+ oxidoreductase (decarboxylating), EC 1.1.1.38, 1.1.1.39
   NAD + L-Malate -> NADH + CO2 + Pyruvate  (cytosol)
   Genes: 33959_._334_._peg_._1516

Genes: 33959_._334_._peg_._1511, 33959_._334_._peg_._162, 33959_._334_._peg_._770, 33959_._334_._peg_._1447, 33959_._334_._peg_._1536, 33959_._334_._peg_._1850, 33959_._334_._peg_._678, 33959_._334_._peg_._835, 33959_._334_._peg_._1516

Subsystem: Pyruvate metabolism